# Cardiolipin Biosynthesis CL(18:4(6Z,9Z,12Z,15Z)/14:0/18:1(9Z)/18:2(9Z,12Z)) (SMP0659445)

Organism: Rattus norvegicus
Category: Metabolite Pathway / Metabolic
Propagated by homology from SMP0218912

## Description
Cardiolipin (CL) is an important component of the inner mitochondrial membrane where it constitutes about 20% of the total lipid composition. It is essential for the optimal function of numerous enzymes that are involved in mitochondrial energy metabolism (Wikipedia). Cardiolipin biosynthesis occurs mainly in the mitochondria, but there also exists an alternative synthesis route for CDP-diacylglycerol that takes place in the endoplasmic reticulum. This second route may supplement this pathway. All membrane-localized enzymes are coloured dark green in the image. First, dihydroxyacetone phosphate (or glycerone phosphate) from glycolysis is used by the cytosolic enzyme glycerol-3-phosphate dehydrogenase [NAD(+)] to synthesize sn-glycerol 3-phosphate. Second, the mitochondrial outer membrane enzyme glycerol-3-phosphate acyltransferase esterifies an acyl-group to the sn-1 position of sn-glycerol 3-phosphate to form 1-acyl-sn-glycerol 3-phosphate (lysophosphatidic acid or LPA). Third, the enzyme 1-acyl-sn-glycerol-3-phosphate acyltransferase converts LPA into phosphatidic acid (PA or 1,2-diacyl-sn-glycerol 3-phosphate) by esterifying an acyl-group to the sn-2 position of the glycerol backbone. PA is then transferred to the inner mitochondrial membrane to continue cardiolipin synthesis. Fourth, magnesium-dependent phosphatidate cytidylyltransferase catalyzes the conversion of PA into CDP-diacylglycerol. Fifth, CDP-diacylglycerol--glycerol-3-phosphate 3-phosphatidyltransferase synthesizes phosphatidylglycerophosphate (PGP). Sixth, phosphatidylglycerophosphatase and protein-tyrosine phosphatase dephosphorylates PGP to form phosphatidylglycerol (PG). Last, cardiolipin synthase catalyzes the synthesis of cardiolipin by transferring a phosphatidyl group from a second CDP-diacylglycerol to PG. It requires a divalent metal cation cofactor.

## References
PMID 15057822, PMID 22673903, PMID 15489334, PMID 15632090